KBase model GCF_000012425.1: Phenylalanine, tyrosine and tryptophan biosynthesis
Organism: Dechloromonas aromatica RCB
19 reactions and 18 genes.
The model file names no subsystems; reactions are grouped by the subsystem or pathway that their identifiers have in BiGG, VMH, KEGG or MetaCyc, so a group may be only a fragment of its pathway.

reaction | equation | compartment | EC | gene rule | PMID
rxn01740_c0: Shikimate:NADP+ 3-oxidoreductase | NADP + Shikimate ⇌ NADPH + H+ + 3-Dehydroshikimate | cytosol | 1.1.1.25, 1.1.1.282 | DARO_RS19935 | -
rxn01270_c0: L-arogenate:2-oxoglutarate aminotransferase | Oxaloacetate + Pretyrosine ⇌ L-Aspartate + Prephenate | cytosol | 2.6.1.57, 2.6.1.78 | DARO_RS10315 or DARO_RS06410 | -
rxn01268_c0: Prephenate:NAD+ oxidoreductase(decarboxylating) | NAD + Prephenate → NADH + CO2 + p-hydroxyphenylpyruvate | cytosol | 1.3.1.12 | DARO_RS06415 | -
rxn01269_c0: Prephenate:NADP+ oxidoreductase(decarboxylating) | NADP + Prephenate → NADPH + CO2 + p-hydroxyphenylpyruvate | cytosol | 1.3.1.13 | DARO_RS06415 | -
rxn01000_c0: prephenate hydro-lyase (decarboxylating; phenylpyruvate-forming) | H+ + Prephenate → H2O + CO2 + Phenylpyruvate | cytosol | 4.2.1.51, 4.2.1.91 | DARO_RS06405 | -
rxn01332_c0: Phosphoenolpyruvate:D-erythrose-4-phosphate C-(1-carboxyvinyl)transferase (phosphate hydrolysing, 2-carboxy-2-oxoethyl-forming) | H2O + Phosphoenolpyruvate + D-Erythrose4-phosphate → Phosphate + DAHP | cytosol | 2.5.1.54, 4.1.2.15 | DARO_RS10110 and DARO_RS16995 | -
rxn02212_c0: 2-Dehydro-3-deoxy-D-arabino-heptonate 7-phosphate phosphate-lyase (cyclyzing) | DAHP → Phosphate + 5-Dehydroquinate | cytosol | 4.2.3.4 | DARO_RS01160 | -
rxn02213_c0: 3-Dehydroquinate hydro-lyase | 5-Dehydroquinate → H2O + 3-Dehydroshikimate | cytosol | 4.2.1.10 | DARO_RS20095 | -
rxn01739_c0: ATP:shikimate 3-phosphotransferase | ATP + Shikimate → ADP + H+ + 3-phosphoshikimate | cytosol | 2.7.1.71 | - | -
rxn02476_c0: Phosphoenolpyruvate:3-phosphoshikimate 5-O-(1-carboxyvinyl)-transferase | Phosphoenolpyruvate + 3-phosphoshikimate ⇌ Phosphate + 5-O--1-Carboxyvinyl-3-phosphoshikimate | cytosol | 2.5.1.19 | DARO_RS06630 | -
rxn01255_c0: 5-O-(1-Carboxyvinyl)-3-phosphoshikimate phosphate-lyase (chorismate-forming) | 5-O--1-Carboxyvinyl-3-phosphoshikimate → Phosphate + Chorismate | cytosol | 4.2.3.5 | DARO_RS04490 | -
rxn00727_c0: Chorismate pyruvate-lyase (amino-accepting) | L-Glutamine + Chorismate → Pyruvate + L-Glutamate + H+ + Anthranilate | cytosol | 4.1.3.27 | DARO_RS17770 and DARO_RS17750 | -
rxn00791_c0: N-(5-Phospho-D-ribosyl)anthranilate:pyrophosphate phosphoribosyl-transferase | Anthranilate + PRPP → PPi + H+ + N-5-phosphoribosyl-anthranilate | cytosol | 2.4.2.18 | DARO_RS17745 | -
rxn02508_c0: N-(5-Phospho-beta-D-ribosyl)anthranilate ketol-isomerase | N-5-phosphoribosyl-anthranilate ⇌ 1-(2-carboxyphenylamino)-1-deoxyribulose 5-phosphate | cytosol | 5.3.1.24 | DARO_RS04545 | -
rxn02507_c0: 1-(2-Carboxyphenylamino)-1-deoxy-D-ribulose-5-phosphate carboxy-lyase(cyclizing) | H+ + 1-(2-carboxyphenylamino)-1-deoxyribulose 5-phosphate → H2O + CO2 + Indoleglycerol phosphate | cytosol | 4.1.1.48 | DARO_RS17740 | -
rxn01682_c0: (1S,2R)-1-C-(indol-3-yl)glycerol 3-phosphate D-glyceraldehyde-3-phosphate-lyase | Indoleglycerol phosphate ⇌ Glyceraldehyde3-phosphate + indol | cytosol | 4.1.2.8, 4.2.1.20 | DARO_RS04550 and DARO_RS04555 | -
rxn00474_c0: L-serine hydro-lyase (adding indole; L-tryptophan-forming) | L-Serine + indol → H2O + L-Tryptophan | cytosol | 4.2.1.122, 4.2.1.20 | DARO_RS04550 and DARO_RS04555 | -
rxn00726_c0: chorismate pyruvate-lyase (amino-accepting; anthranilate-forming) | NH3 + Chorismate → H2O + Pyruvate + H+ + Anthranilate | cytosol | 4.1.3.27 | DARO_RS17770 and DARO_RS17750 | -
rxn01256_c0: Chorismate pyruvatemutase | Chorismate → Prephenate | cytosol | 5.4.99.5 | - | -